Folate Metabolism in Escherichia coli (genome 562.20517)
Subsystem of BiGGr 562_20517, a genome-scale metabolic model of Escherichia coli (genome 562.20517). It holds 9 reactions and 10 genes.

reaction | equation | compartment | EC | gene rule | PMID
FTHFD: formyltetrahydrofolate deformylase | (6R)-10-formyltetrahydrofolate(2-) + H2O → formate + hydron + (6S)-5,6,7,8-tetrahydrofolate(2-) | cytosol | 3.5.1.10 | EMLEAOCG_02021 | -
FTHFLi: formate-tetrahydrofolate ligase | ATP(4-) + formate + (6S)-5,6,7,8-tetrahydrofolate(2-) → (6R)-10-formyltetrahydrofolate(2-) + ADP(3-) + phosphate | cytosol | 6.3.4.3 | - | -
MTHFC_1: methenyltetrahydrofolate cyclohydrolase | H2O + (6R)-5,10-methenyltetrahydrofolate ⇌ (6R)-10-formyltetrahydrofolate(2-) + hydron | cytosol | 1.5.1.15, 3.5.4.9 | EMLEAOCG_02976 | -
__Ecoli_panGEMs__MTHFR2: 5,10-methylenetetrahydrofolate reductase (NADH) | 2 hydron + (6R)-5,10-methylenetetrahydrofolate(2-) + NADH(2-) → 5-Methyltetrahydrofolate + NAD(1-) | cytosol | - | EMLEAOCG_04032 | -
GLYCL: Glycine Cleavage System | glycine + NAD(1-) + (6S)-5,6,7,8-tetrahydrofolate(2-) → CO2 + (6R)-5,10-methylenetetrahydrofolate(2-) + NADH(2-) + ammonium | cytosol | 1.4.4.2, 1.8.1.4, 2.1.2.10 | EMLEAOCG_00103 and EMLEAOCG_00104 and EMLEAOCG_03388 and EMLEAOCG_00102 | -
MTHFD: methylenetetrahydrofolate dehydrogenase (NADP) | (6R)-5,10-methylenetetrahydrofolate(2-) + NADP(3-) ⇌ (6R)-5,10-methenyltetrahydrofolate + NADPH(4-) | cytosol | 1.5.1.5 | EMLEAOCG_02976 | -
THFAT: Aminomethyltransferase | H2O + (6R)-5,10-methenyltetrahydrofolate → (6S)-5-formyltetrahydrofolate(2-) + hydron | cytosol | 2.1.2.10 | EMLEAOCG_00458 | -
THFAT:2: Aminomethyltransferase | (6S)-5-formyltetrahydrofolate(2-) + hydron → H2O + (6R)-5,10-methenyltetrahydrofolate | cytosol | - | EMLEAOCG_00096 | -
GCALDD: Glycolaldehyde dehydrogenase | (Z)-1,2-ethenediol + H2O + NAD(1-) → glycolate + 2 hydron + NADH(2-) | cytosol | 1.2.1.21 | EMLEAOCG_01810 | -

Genes: EMLEAOCG_02021, EMLEAOCG_00103, EMLEAOCG_00104, EMLEAOCG_03388, EMLEAOCG_00102, EMLEAOCG_02976, EMLEAOCG_04032, EMLEAOCG_01810, EMLEAOCG_00458, EMLEAOCG_00096